ecModel_batch (SysBioChalmers/EnzymeConstrained_humanModels): Cholesterol metabolism
Organism: Homo sapiens
65 reactions and 25 genes.

1. (No1) (HMR_1437No1)
   acetoacetyl-CoA [cytosol] + acetyl-CoA [cytosol] + H2O [cytosol] + 0.0066613 prot_Q01581 [extracellular] => CoA [cytosol] + H+ [cytosol] + HMG-CoA [cytosol]
   Genes: HMGCS1

2. (No1) (HMR_1451No1)
   (R)-5-diphosphomevalonate [cytosol] + ATP [cytosol] + 6.1728e-05 prot_P53602 [extracellular] => ADP [cytosol] + CO2 [cytosol] + isopentenyl-pPP [cytosol] + Pi [cytosol]
   Genes: MVD

3. (arm) (arm_HMR_1457)
   dimethylallyl-PP + isopentenyl-pPP => pmet_HMR_1457  (cytosol)
   Genes: GGPS1 or FDPS

4. (No1) (HMR_1457No1)
   2.8935e-08 prot_O95749 [extracellular] + pmet_HMR_1457 [cytosol] => geranyl-PP [cytosol] + PPi [cytosol]
   Genes: GGPS1

5. (arm) (arm_HMR_1460)
   geranyl-PP + isopentenyl-pPP => pmet_HMR_1460  (cytosol)
   Genes: GGPS1 or FDPS

6. (No1) (HMR_1460No1)
   2.8935e-08 prot_O95749 [extracellular] + pmet_HMR_1460 [cytosol] => farnesyl-PP [cytosol] + PPi [cytosol]
   Genes: GGPS1

7. (No2) (HMR_1460No2)
   0.00024428 prot_P14324 [extracellular] + pmet_HMR_1460 [cytosol] => farnesyl-PP [cytosol] + PPi [cytosol]
   Genes: FDPS

8. (No2) (HMR_1457No2)
   0.00024428 prot_P14324 [extracellular] + pmet_HMR_1457 [cytosol] => geranyl-PP [cytosol] + PPi [cytosol]
   Genes: FDPS

9. (No1) (HMR_1570No1)
   H+ [cytosol] + NADPH [cytosol] + zymosterol [cytosol] + 0.0016244 prot_Q15392 [extracellular] => cholestenol [cytosol] + NADP+ [cytosol]
   Genes: DHCR24

10. (No1) (HMR_1577No1)
   HMG-CoA [mitochondria] + 0.0021872 prot_P35914 [extracellular] => acetoacetate [mitochondria] + acetyl-CoA [mitochondria]
   Genes: HMGCL

11. (No1) (HMR_1576No1)
   acetoacetate [mitochondria] + ATP [mitochondria] + CoA [mitochondria] + 6.3371e-05 prot_Q86V21 [extracellular] => acetoacetyl-CoA [mitochondria] + AMP [mitochondria] + PPi [mitochondria]
   Genes: AACS

12. (No1) (HMR_4630No1)
   2 H+ [peroxisome] + HMG-CoA [peroxisome] + 2 NADPH [peroxisome] + 0.012077 prot_P04035 [extracellular] => (R)-mevalonate [peroxisome] + CoA [peroxisome] + 2 NADP+ [peroxisome]
   Genes: HMGCR

13. Mevalonate Kinase (ATP) (No1) (MEVK1xNo1)
   (R)-mevalonate [peroxisome] + ATP [peroxisome] + 1.2684e-05 prot_Q03426 [extracellular] => ADP [peroxisome] + H+ [peroxisome] + (R)-5-phosphomevalonate [peroxisome]
   Genes: MVK

14. Phosphomevalonate Kinase (No1) (PMEVKxNo1)
   ATP [peroxisome] + (R)-5-phosphomevalonate [peroxisome] + 8.1699e-05 prot_Q15126 [extracellular] => ADP [peroxisome] + (R)-5-diphosphomevalonate [peroxisome]
   Genes: PMVK

15. Diphosphomevalonate Decarboxylase (No1) (DPMVDxNo1)
   ATP [peroxisome] + (R)-5-diphosphomevalonate [peroxisome] + 6.1728e-05 prot_P53602 [extracellular] => ADP [peroxisome] + CO2 [peroxisome] + isopentenyl-pPP [peroxisome] + Pi [peroxisome]
   Genes: MVD

16. Dimethylallyltranstransferase (No1) (DMATTxNo1)
   isopentenyl-pPP [peroxisome] + dimethylallyl-PP [peroxisome] + 0.00024428 prot_P14324 [extracellular] => PPi [peroxisome] + geranyl-PP [peroxisome]
   Genes: FDPS

17. Geranyltranstransferase (No1) (GRTTxNo1)
   isopentenyl-pPP [peroxisome] + geranyl-PP [peroxisome] + 0.00024428 prot_P14324 [extracellular] => PPi [peroxisome] + farnesyl-PP [peroxisome]
   Genes: FDPS

18. Isopentenyl-Diphosphate D-Isomerase (No1) (IPDDIxNo1)
   isopentenyl-pPP [peroxisome] + 0.00052809 prot_Q13907 [extracellular] => dimethylallyl-PP [peroxisome]
   Genes: IDI1

19. Isopentenyl-Diphosphate D-Isomerase (reversible) (No1) (IPDDIx_REVNo1)
   dimethylallyl-PP [peroxisome] + 0.00052809 prot_Q13907 [extracellular] => isopentenyl-pPP [peroxisome]
   Genes: IDI1

20. Hydroxymethylglutaryl Coenzyme A Lyase (No1) (HMGLxNo1)
   HMG-CoA [peroxisome] + 0.0021872 prot_P35914 [extracellular] => acetyl-CoA [peroxisome] + acetoacetate [peroxisome]
   Genes: HMGCL

21. (reversible) (No1) (HMR_3105_REVNo1)
   2 acetyl-CoA [peroxisome] + 3.0864e-07 prot_Q9BWD1 [extracellular] => acetoacetyl-CoA [peroxisome] + CoA [peroxisome]
   Genes: ACAT2

22. (No1) (HMR_3105No1)
   acetoacetyl-CoA [peroxisome] + CoA [peroxisome] + 9.4162e-06 prot_Q9BWD1 [extracellular] => 2 acetyl-CoA [peroxisome]
   Genes: ACAT2

23. Sterol O-Acyltransferase (Acyl-Coenzyme A: Cholesterol Acyltransferase) 1 (No1) (SOAT11No1)
   cholesterol [cytosol] + R Group 1 Coenzyme A [cytosol] + 2.69e-08 prot_P35610 [extracellular] => CoA [cytosol] + Cholesterol Ester [cytosol]
   Genes: SOAT1

24. Hydrolysis of 1-Gamma-Linolenoyl-Cholesterol, Cholesterol-Ester (18:3, Delta 6, 9, 12) (No1) (XOLEST183CEHNo1)
   H2O [lysosome] + 1-Gamma-Linolenoyl-Cholesterol, Cholesterol-Ester (18:3, Delta 6, 9, 12) [lysosome] + 6.7022e-07 prot_P38571 [extracellular] => cholesterol [lysosome] + gamma-linolenate [lysosome] + H+ [lysosome]
   Genes: LIPA

25. Hydrolysis of 1-Linoleoyl-Cholesterol, Cholesterol-Ester (18:2, Delta 9, 12) (No1) (XOLEST182CEHNo1)
   H2O [lysosome] + 1-Linoleoyl-Cholesterol, Cholesterol-Ester (18:2, Delta 9, 12) [lysosome] + 6.7022e-07 prot_P38571 [extracellular] => cholesterol [lysosome] + H+ [lysosome] + linoleate [lysosome]
   Genes: LIPA

26. Hydrolysis of 1-Vaccenoyl-Cholesterol, Cholesterol-Ester (18:1, Delta 11) (No1) (XOLEST181CEHNo1)
   H2O [lysosome] + 1-Vaccenoyl-Cholesterol, Cholesterol-Ester (18:1, Delta 11) [lysosome] + 6.7022e-07 prot_P38571 [extracellular] => cholesterol [lysosome] + cis-vaccenic acid [lysosome] + H+ [lysosome]
   Genes: LIPA

27. Hydrolysis of 1-Timnodnoyl-Cholesterol, Cholesterol-Ester (20:5, Delta 5, 8, 11, 14, 17) (No1) (XOLEST205CEHNo1)
   H2O [lysosome] + 1-Timnodnoyl-Cholesterol, Cholesterol-Ester (20:5, Delta 5,8,11,14,17) [lysosome] + 6.7022e-07 prot_P38571 [extracellular] => cholesterol [lysosome] + EPA [lysosome] + H+ [lysosome]
   Genes: LIPA

28. Hydrolysis of Cholesteryl Arachidonate, Cholesterol-Ester (20:4, Delta 5, 8, 11, 14) (No1) (XOLEST204CEHNo1)
   H2O [lysosome] + Cholesteryl Arachidonate, Cholesterol-Ester (20:4, Delta 5,8,11,14) [lysosome] + 6.7022e-07 prot_P38571 [extracellular] => arachidonate [lysosome] + cholesterol [lysosome] + H+ [lysosome]
   Genes: LIPA

29. Hydrolysis of Cholesteryl Docosahexanoate, Cholesterol-Ester (22:6, Delta 4, 7, 10, 13, 16, 19) (No1) (XOLEST226CEHNo1)
   H2O [lysosome] + Cholesteryl Docosahexanoate, Cholesterol-Ester (22:6, Delta 4,7,10,13,16,19) [lysosome] + 6.7022e-07 prot_P38571 [extracellular] => cholesterol [lysosome] + DHA [lysosome] + H+ [lysosome]
   Genes: LIPA

30. C-14 Sterol Reductase (No1) (C14STRrNo1)
   H+ [endoplasmic reticulum] + NADPH [endoplasmic reticulum] + 4,4-dimethyl-5alpha-cholesta-8,14,24-trien-3beta-ol [endoplasmic reticulum] + 0.00429 prot_O76062 [extracellular] => NADP+ [endoplasmic reticulum] + 14-demethyllanosterol [endoplasmic reticulum]
   Genes: TM7SF2

31. C-4 Sterol Methyl Oxidase (4, 4-Dimethylzymosterol) (No1) (C4STMO1rNo1)
   3 H+ [endoplasmic reticulum] + 3 NADPH [endoplasmic reticulum] + 3 O2 [endoplasmic reticulum] + 14-demethyllanosterol [endoplasmic reticulum] + 3.5311e-05 prot_Q15800 [extracellular] => 4 H2O [endoplasmic reticulum] + 3 NADP+ [endoplasmic reticulum] + 4alpha-carboxy-4beta-methyl-5alpha-cholesta-8,24-dien-3beta-ol [endoplasmic reticulum]
   Genes: MSMO1

32. C-3 Sterol Dehydrogenase (4-Methylzymosterol) (No1) (C3STDH1PrNo1)
   NADP+ [endoplasmic reticulum] + 4alpha-carboxy-4beta-methyl-5alpha-cholesta-8,24-dien-3beta-ol [endoplasmic reticulum] + 1.1067e-06 prot_Q15738 [extracellular] => CO2 [endoplasmic reticulum] + H+ [endoplasmic reticulum] + NADPH [endoplasmic reticulum] + 3-keto-4-methylzymosterol [endoplasmic reticulum]
   Genes: NSDHL

33. C-4 Methyl Sterol Oxidase (No1) (C4STMO2PrNo1)
   NADP+ [endoplasmic reticulum] + O2 [endoplasmic reticulum] + 3-keto-4-methylzymosterol [endoplasmic reticulum] + 1.1067e-06 prot_Q15738 [extracellular] => CO2 [endoplasmic reticulum] + H+ [endoplasmic reticulum] + NADPH [endoplasmic reticulum] + Zymosterol Intermediate 2 [endoplasmic reticulum]
   Genes: NSDHL

34. C-3 Sterol Keto Reductase (Zymosterol) (No1) (C3STKR2rNo1)
   H+ [endoplasmic reticulum] + NADPH [endoplasmic reticulum] + Zymosterol Intermediate 2 [endoplasmic reticulum] + 1.4172e-06 prot_P51659 [extracellular] => NADP+ [endoplasmic reticulum] + zymosterol [endoplasmic reticulum]
   Genes: HSD17B4

35. 3-Beta-Hydroxysteroid-Delta (8), Delta (7)-Isomerase (No1) (EBP1rNo1)
   zymosterol [endoplasmic reticulum] + 0.00065669 prot_Q15125 [extracellular] => 5alpha-cholesta-7,24-dien-3beta-ol [endoplasmic reticulum]
   Genes: EBP

36. Lathosterol Oxidase (No1) (LSTO1rNo1)
   H+ [endoplasmic reticulum] + NADPH [endoplasmic reticulum] + O2 [endoplasmic reticulum] + 5alpha-cholesta-7,24-dien-3beta-ol [endoplasmic reticulum] + 0.00079365 prot_O75845 [extracellular] => 2 H2O [endoplasmic reticulum] + NADP+ [endoplasmic reticulum] + 7-dehydrodesmosterol [endoplasmic reticulum]
   Genes: SC5D

37. 7-Dehydrocholesterol Reductase (No1) (DHCR71rNo1)
   H+ [endoplasmic reticulum] + NADPH [endoplasmic reticulum] + 7-dehydrodesmosterol [endoplasmic reticulum] + 0.50547 prot_Q9UBM7 [extracellular] => NADP+ [endoplasmic reticulum] + desmosterol [endoplasmic reticulum]
   Genes: DHCR7

38. 24-Dehydrocholesterol Reductase [Precursor] (No1) (DHCR243rNo1)
   FADH2 [endoplasmic reticulum] + desmosterol [endoplasmic reticulum] + 2.9301e-06 prot_Q15392 [extracellular] => cholesterol [endoplasmic reticulum] + FAD [endoplasmic reticulum]
   Genes: DHCR24

39. Desmosterol Reductase (No1) (DSREDUCrNo1)
   H+ [endoplasmic reticulum] + NADPH [endoplasmic reticulum] + desmosterol [endoplasmic reticulum] + 0.0016244 prot_Q15392 [extracellular] => cholesterol [endoplasmic reticulum] + NADP+ [endoplasmic reticulum]
   Genes: DHCR24

40. Lanosterol D24-Reductase (reversible) (No1) (r0783_REVNo1)
   H+ [endoplasmic reticulum] + NADPH [endoplasmic reticulum] + 5alpha-cholesta-7,24-dien-3beta-ol [endoplasmic reticulum] + 0.0016244 prot_Q15392 [extracellular] => NADP+ [endoplasmic reticulum] + lathosterol [endoplasmic reticulum]
   Genes: DHCR24

41. Lathosterol Oxidase (No1) (LSTO2rNo1)
   H+ [endoplasmic reticulum] + NADPH [endoplasmic reticulum] + O2 [endoplasmic reticulum] + lathosterol [endoplasmic reticulum] + 0.00079365 prot_O75845 [extracellular] => 2 H2O [endoplasmic reticulum] + NADP+ [endoplasmic reticulum] + provitamin D3 [endoplasmic reticulum]
   Genes: SC5D

42. 7-Dehydrocholesterol Reductase (No1) (DHCR72rNo1)
   H+ [endoplasmic reticulum] + NADPH [endoplasmic reticulum] + provitamin D3 [endoplasmic reticulum] + 0.50547 prot_Q9UBM7 [extracellular] => cholesterol [endoplasmic reticulum] + NADP+ [endoplasmic reticulum]
   Genes: DHCR7

43. Lanosterol D24-Reductase (No1) (r0783No1)
   NADP+ [endoplasmic reticulum] + lathosterol [endoplasmic reticulum] + 2.9301e-06 prot_Q15392 [extracellular] => H+ [endoplasmic reticulum] + NADPH [endoplasmic reticulum] + 5alpha-cholesta-7,24-dien-3beta-ol [endoplasmic reticulum]
   Genes: DHCR24

44. 5Alpha-Cholest-7-En-3Beta-Ol Delta7-Delta8-Isomerase (No1) (r1381No1)
   lathosterol [endoplasmic reticulum] + 0.00065669 prot_Q15125 [extracellular] => cholestenol [endoplasmic reticulum]
   Genes: EBP

45. 3-Beta-Hydroxysteroid-Delta (8), Delta (7)-Isomerase (No1) (EBP2rNo1)
   cholestenol [endoplasmic reticulum] + 0.00065669 prot_Q15125 [extracellular] => lathosterol [endoplasmic reticulum]
   Genes: EBP

46. Delta24-Sterol Reductase (reversible) (No1) (r1380_REVNo1)
   NADP+ [endoplasmic reticulum] + cholestenol [endoplasmic reticulum] + 2.9301e-06 prot_Q15392 [extracellular] => H+ [endoplasmic reticulum] + NADPH [endoplasmic reticulum] + zymosterol [endoplasmic reticulum]
   Genes: DHCR24

47. Delta24-Sterol Reductase (No1) (r1380No1)
   H+ [endoplasmic reticulum] + NADPH [endoplasmic reticulum] + zymosterol [endoplasmic reticulum] + 0.0016244 prot_Q15392 [extracellular] => NADP+ [endoplasmic reticulum] + cholestenol [endoplasmic reticulum]
   Genes: DHCR24

48. 5Alpha-Cholest-7-En-3Beta-Ol Delta7-Delta8-Isomerase (reversible) (No1) (r1381_REVNo1)
   cholestenol [endoplasmic reticulum] + 0.00065669 prot_Q15125 [extracellular] => lathosterol [endoplasmic reticulum]
   Genes: EBP

49. C-4 Methyl Sterol Oxidase (arm) (arm_C4STMO2r)
   NAD+ + O2 + 3-keto-4-methylzymosterol => pmet_C4STMO2r  (endoplasmic reticulum)
   Genes: MSMO1 or NSDHL

50. C-4 Methyl Sterol Oxidase (No1) (C4STMO2rNo1)
   1.7147e-05 prot_Q15800 [extracellular] + pmet_C4STMO2r [endoplasmic reticulum] => CO2 [endoplasmic reticulum] + H+ [endoplasmic reticulum] + NADH [endoplasmic reticulum] + Zymosterol Intermediate 2 [endoplasmic reticulum]
   Genes: MSMO1

51. C-4 Methyl Sterol Oxidase (No2) (C4STMO2rNo2)
   1.5288e-07 prot_Q15738 [extracellular] + pmet_C4STMO2r [endoplasmic reticulum] => CO2 [endoplasmic reticulum] + H+ [endoplasmic reticulum] + NADH [endoplasmic reticulum] + Zymosterol Intermediate 2 [endoplasmic reticulum]
   Genes: NSDHL

52. C-3 Sterol Dehydrogenase (4-Methylzymosterol) (No1) (C3STDH1rNo1)
   NAD+ [endoplasmic reticulum] + 4alpha-carboxy-4beta-methyl-5alpha-cholesta-8,24-dien-3beta-ol [endoplasmic reticulum] + 1.5288e-07 prot_Q15738 [extracellular] => CO2 [endoplasmic reticulum] + H+ [endoplasmic reticulum] + NADH [endoplasmic reticulum] + 3-keto-4-methylzymosterol [endoplasmic reticulum]
   Genes: NSDHL

53. 4, 4-Dimethyl-5A-Cholesta-8, 24-Dien-3B-Ol:NADP+ D14-Oxidoreductase (No1) (r0780No1)
   NADP+ [endoplasmic reticulum] + 14-demethyllanosterol [endoplasmic reticulum] + 0.00429 prot_O76062 [extracellular] => H+ [endoplasmic reticulum] + NADPH [endoplasmic reticulum] + 4,4-dimethyl-5alpha-cholesta-8,14,24-trien-3beta-ol [endoplasmic reticulum]
   Genes: TM7SF2

54. 4, 4-Dimethyl-5A-Cholesta-8, 24-Dien-3B-Ol:NADP+ D14-Oxidoreductase (reversible) (No1) (r0780_REVNo1)
   H+ [endoplasmic reticulum] + NADPH [endoplasmic reticulum] + 4,4-dimethyl-5alpha-cholesta-8,14,24-trien-3beta-ol [endoplasmic reticulum] + 0.00429 prot_O76062 [extracellular] => NADP+ [endoplasmic reticulum] + 14-demethyllanosterol [endoplasmic reticulum]
   Genes: TM7SF2

55. Lanosterol, NADPH:Oxygen Oxidoreductase (14-Methyl Cleaving) (reversible) (No1) (r0781_REVNo1)
   formate [endoplasmic reticulum] + 4 H2O [endoplasmic reticulum] + 3 NADP+ [endoplasmic reticulum] + 4,4-dimethyl-5alpha-cholesta-8,14,24-trien-3beta-ol [endoplasmic reticulum] + 0.044092 prot_Q16850 [extracellular] => 2 H+ [endoplasmic reticulum] + 3 NADPH [endoplasmic reticulum] + 3 O2 [endoplasmic reticulum] + lanosterol [endoplasmic reticulum]
   Genes: CYP51A1

56. Lanosterol, NADPH:Oxygen Oxidoreductase (14-Methyl Cleaving) (No1) (r0781No1)
   2 H+ [endoplasmic reticulum] + 3 NADPH [endoplasmic reticulum] + 3 O2 [endoplasmic reticulum] + lanosterol [endoplasmic reticulum] + 0.044092 prot_Q16850 [extracellular] => formate [endoplasmic reticulum] + 4 H2O [endoplasmic reticulum] + 3 NADP+ [endoplasmic reticulum] + 4,4-dimethyl-5alpha-cholesta-8,14,24-trien-3beta-ol [endoplasmic reticulum]
   Genes: CYP51A1

57. Lanosterol Synthase (No1) (LNSTLSrNo1)
   squalene 2,3-oxide [endoplasmic reticulum] + 6.8144e-05 prot_P48449 [extracellular] => lanosterol [endoplasmic reticulum]
   Genes: LSS

58. Squalene Epoxidase, Endoplasmic Reticular (NADP) (No1) (SQLErNo1)
   H+ [endoplasmic reticulum] + NADPH [endoplasmic reticulum] + O2 [endoplasmic reticulum] + squalene [endoplasmic reticulum] + 0.015179 prot_Q14534 [extracellular] => H2O [endoplasmic reticulum] + NADP+ [endoplasmic reticulum] + squalene 2,3-oxide [endoplasmic reticulum]
   Genes: SQLE

59. Squalene Synthase (No1) (SQLSrNo1)
   H+ [endoplasmic reticulum] + NADPH [endoplasmic reticulum] + 2 farnesyl-PP [endoplasmic reticulum] + 0.00058113 prot_P37268 [extracellular] => NADP+ [endoplasmic reticulum] + 2 PPi [endoplasmic reticulum] + squalene [endoplasmic reticulum]
   Genes: FDFT1

60. Presqualene Diphosphate:Farnesyl-Diphosphate Farnesyltransferase (reversible) (No1) (r0575_REVNo1)
   NADP+ [endoplasmic reticulum] + PPi [endoplasmic reticulum] + squalene [endoplasmic reticulum] + 8.4175e-05 prot_P37268 [extracellular] => H+ [endoplasmic reticulum] + NADPH [endoplasmic reticulum] + presqualene-PP [endoplasmic reticulum]
   Genes: FDFT1

61. Presqualene Diphosphate:Farnesyl-Diphosphate Farnesyltransferase (No1) (r0575No1)
   H+ [endoplasmic reticulum] + NADPH [endoplasmic reticulum] + presqualene-PP [endoplasmic reticulum] + 0.00058113 prot_P37268 [extracellular] => NADP+ [endoplasmic reticulum] + PPi [endoplasmic reticulum] + squalene [endoplasmic reticulum]
   Genes: FDFT1

62. Farnesyl-Diphosphate:Farnesyl-Diphosphate Farnesyltransferase (reversible) (No1) (r0170_REVNo1)
   PPi [endoplasmic reticulum] + presqualene-PP [endoplasmic reticulum] + 8.4175e-05 prot_P37268 [extracellular] => 2 farnesyl-PP [endoplasmic reticulum]
   Genes: FDFT1

63. Farnesyl-Diphosphate:Farnesyl-Diphosphate Farnesyltransferase (No1) (r0170No1)
   2 farnesyl-PP [endoplasmic reticulum] + 8.4175e-05 prot_P37268 [extracellular] => PPi [endoplasmic reticulum] + presqualene-PP [endoplasmic reticulum]
   Genes: FDFT1

64. Delta14-Sterol Reductase (No1) (RE3134CNo1)
   H+ [cytosol] + NADPH [cytosol] + 4,4-Dimethylcholesta-8(9),14-Dien-3Beta-Ol [cytosol] + 0.00429 prot_O76062 [extracellular] => 4,4-dimethyl-5alpha-cholesta-8-en-3-beta-ol [cytosol] + NADP+ [cytosol]
   Genes: TM7SF2

65. Delta14-Sterol Reductase (reversible) (No1) (RE3134C_REVNo1)
   4,4-dimethyl-5alpha-cholesta-8-en-3-beta-ol [cytosol] + NADP+ [cytosol] + 0.00429 prot_O76062 [extracellular] => H+ [cytosol] + NADPH [cytosol] + 4,4-Dimethylcholesta-8(9),14-Dien-3Beta-Ol [cytosol]
   Genes: TM7SF2